A KEGG organism pathway
Organism: Escherichia coli DH1 (Prokaryotes > Bacteria > Enterobacteria > Escherichia)
Genes are placed on KEGG's reference pathway by orthology. The organism may not use every step.

## Reaction sequence 1 (genes listed for only part of it)
Step 1: L-Aspartate => 4-Phospho-L-aspartate. ATP + L-Aspartate <=> ADP + 4-Phospho-L-aspartate (R00480, EC 2.7.2.4). Catalysed by aspartate kinase: EcDH1_3973; bifunctional aspartokinase / homoserine dehydrogenase 1: EcDH1_3594; bifunctional aspartokinase / homoserine dehydrogenase 2: EcDH1_4045.
Step 2: 4-Phospho-L-aspartate => L-Aspartate 4-semialdehyde. L-Aspartate 4-semialdehyde + Orthophosphate + NADP+ <=> 4-Phospho-L-aspartate + NADPH + H+ (R02291, EC 1.2.1.11). Catalysed by aspartate-semialdehyde dehydrogenase: EcDH1_0281.
Step 3: L-Aspartate 4-semialdehyde <=> L-Homoserine. L-Homoserine + NAD+ <=> L-Aspartate 4-semialdehyde + NADH + H+ (R01773, EC 1.1.1.3). Catalysed by bifunctional aspartokinase / homoserine dehydrogenase 1: EcDH1_3594; bifunctional aspartokinase / homoserine dehydrogenase 2: EcDH1_4045. Alternatively: L-Homoserine + NADP+ <=> L-Aspartate 4-semialdehyde + NADPH + H+ (R01775, EC 1.1.1.3). Catalysed by bifunctional aspartokinase / homoserine dehydrogenase 1: EcDH1_3594; bifunctional aspartokinase / homoserine dehydrogenase 2: EcDH1_4045.
Step 4: L-Homoserine <=> O-Succinyl-L-homoserine. Succinyl-CoA + L-Homoserine <=> CoA + O-Succinyl-L-homoserine (R01777, EC 2.3.1.46). Catalysed by homoserine O-succinyltransferase/O-acetyltransferase: EcDH1_3984.
Step 5: O-Succinyl-L-homoserine => L-Cystathionine. O-Succinyl-L-homoserine + L-Cysteine <=> L-Cystathionine + Succinate (R03260, EC 2.5.1.48). Catalysed by cystathionine gamma-synthase: EcDH1_4046.
Step 6: From the product of step 3: L-Homoserine => O-Phospho-L-homoserine. ATP + L-Homoserine <=> ADP + O-Phospho-L-homoserine (R01771, EC 2.7.1.39). Catalysed by homoserine kinase: EcDH1_3593.
Step 7: O-Phospho-L-homoserine => L-Cystathionine. Reaction R13363. No gene is listed for this step.
Step 8: L-Cystathionine => L-Homocysteine. L-Cystathionine + H2O <=> L-Homocysteine + Ammonia + Pyruvate (R01286, EC 4.4.1.13). Catalysed by cysteine-S-conjugate beta-lyase: EcDH1_0691; cysteine-S-conjugate beta-lyase: EcDH1_2020.
Step 9: L-Homocysteine => L-Methionine. 5-Methyltetrahydrofolate + L-Homocysteine <=> Tetrahydrofolate + L-Methionine (R00946, EC 2.1.1.13). Catalysed by 5-methyltetrahydrofolate--homocysteine methyltransferase: EcDH1_3978. Alternatively: 5-Methyltetrahydropteroyltri-L-glutamate + L-Homocysteine <=> Tetrahydropteroyltri-L-glutamate + L-Methionine (R04405, EC 2.1.1.14). Catalysed by 5-methyltetrahydropteroyltriglutamate--homocysteine methyltransferase: EcDH1_4150.

## Reaction sequence 2
Step 1: L-Serine <=> O-Acetyl-L-serine. L-Serine + Acetyl-CoA <=> O-Acetyl-L-serine + CoA (R00586, EC 2.3.1.30). Catalysed by serine O-acetyltransferase: EcDH1_0098.
Step 2: O-Acetyl-L-serine + Hydrogen sulfide => L-Cysteine. O-Acetyl-L-serine + Hydrogen sulfide <=> L-Cysteine + Acetate (R00897, EC 2.5.1.47). Catalysed by cysteine synthase: EcDH1_1247.

## Reaction sequence 3 (genes listed for only part of it)
Step 1: L-Methionine => S-Adenosyl-L-methionine. Orthophosphate + Diphosphate + S-Adenosyl-L-methionine <=> ATP + L-Methionine + H2O (R00177, EC 2.5.1.6). Catalysed by S-adenosylmethionine synthetase: EcDH1_0753.
Step 2: S-Adenosyl-L-methionine => S-Adenosyl-L-homocysteine. S-Adenosyl-L-methionine + DNA cytosine <=> S-Adenosyl-L-homocysteine + 5-Methylcytosine in DNA (R04858, EC 2.1.1.37). Catalysed by DNA (cytosine-5)-methyltransferase 1: EcDH1_1688.
Step 3: S-Adenosyl-L-homocysteine => L-Homocysteine. Reaction R00192. No gene is listed for this step.
Step 4: L-Serine + L-Homocysteine => L-Cystathionine. Reaction R01290. No gene is listed for this step.

## Further reactions
  S-Adenosyl-L-methionine => S-Adenosylmethioninamine. S-Adenosyl-L-methionine + H+ <=> S-Adenosylmethioninamine + CO2 (R00178, EC 4.1.1.50). Catalysed by S-adenosylmethionine decarboxylase: EcDH1_3482.
  S-Adenosylmethioninamine => 5'-Methylthioadenosine. S-Adenosylmethioninamine + Putrescine <=> 5'-Methylthioadenosine + Spermidine (R01920, EC 2.5.1.16). Catalysed by spermidine synthase: EcDH1_3481.
  5'-Methylthioadenosine => 5-Methylthio-D-ribose. 5'-Methylthioadenosine + H2O <=> Adenine + 5-Methylthio-D-ribose (R01401, EC 3.2.2.9). Catalysed by adenosylhomocysteine nucleosidase: EcDH1_3443.
  5'-Methylthioadenosine => S-Methyl-5-thio-D-ribose 1-phosphate. 5'-Methylthioadenosine + Orthophosphate <=> Adenine + S-Methyl-5-thio-D-ribose 1-phosphate (R01402, EC 2.4.2.28). Catalysed by purine-nucleoside/S-methyl-5'-thioadenosine phosphorylase / adenosine deaminase: EcDH1_1079.
  4-Methylthio-2-oxobutanoic acid => L-Methionine. 4-Methylthio-2-oxobutanoic acid + L-Glutamate <=> L-Methionine + 2-Oxoglutarate (R07396, EC 2.6.1.57). Catalysed by aromatic-amino-acid transaminase: EcDH1_3939.
  S-Adenosyl-L-homocysteine => S-Ribosyl-L-homocysteine. S-Adenosyl-L-homocysteine + H2O <=> S-Ribosyl-L-homocysteine + Adenine (R00194, EC 3.2.2.9). Catalysed by adenosylhomocysteine nucleosidase: EcDH1_3443.
  L-Homocysteine => L-Methionine. S-Methyl-L-methionine + L-Homocysteine <=> 2 L-Methionine (R11063, EC 2.1.1.10). Catalysed by homocysteine S-methyltransferase: EcDH1_3344.
  L-Homoserine => O-Acetyl-L-homoserine. Acetyl-CoA + L-Homoserine <=> CoA + O-Acetyl-L-homoserine (R01776, EC 2.3.1.31). Catalysed by homoserine O-succinyltransferase/O-acetyltransferase: EcDH1_3984.
  O-Acetyl-L-homoserine => L-Homocysteine. O-Acetyl-L-homoserine + Thiosulfate + Thioredoxin + H+ <=> L-Homocysteine + Sulfite + Thioredoxin disulfide + Acetate (R02026). Catalysed by cystathionine gamma-synthase: EcDH1_4046.
  O-Acetyl-L-homoserine => L-Cystathionine. O-Acetyl-L-homoserine + L-Cysteine <=> L-Cystathionine + Acetate (R03217, EC 2.5.1.48). Catalysed by cystathionine gamma-synthase: EcDH1_4046.
  O-Succinyl-L-homoserine => 2-Oxobutanoate. O-Succinyl-L-homoserine + H2O <=> 2-Oxobutanoate + Succinate + Ammonia (R00999, EC 2.5.1.48). Catalysed by cystathionine gamma-synthase: EcDH1_4046.
  2-Oxobutanoate <=> (S)-2-Aminobutanoate. (S)-2-Aminobutanoate + 2-Oxoglutarate <=> 2-Oxobutanoate + L-Glutamate (R10991, EC 2.6.1.42). Catalysed by branched-chain amino acid aminotransferase: EcDH1_4206.
  (S)-2-Aminobutanoate => gamma-L-Glutamyl-L-2-aminobutyrate. ATP + L-Glutamate + (S)-2-Aminobutanoate <=> ADP + Orthophosphate + gamma-L-Glutamyl-L-2-aminobutyrate (R10993, EC 6.3.2.2). Catalysed by glutamate---cysteine ligase: EcDH1_0996.
  gamma-L-Glutamyl-L-2-aminobutyrate => Ophthalmate. ATP + gamma-L-Glutamyl-L-2-aminobutyrate + Glycine <=> ADP + Orthophosphate + Ophthalmate (R10994, EC 6.3.2.3). Catalysed by glutathione synthase: EcDH1_0748.
  O-Succinyl-L-homoserine => L-Homocysteine. O-Succinyl-L-homoserine + Hydrogen sulfide <=> L-Homocysteine + Succinate (R01288, EC 2.5.1.48). Catalysed by cystathionine gamma-synthase: EcDH1_4046.
  L-Cysteine <=> Pyruvate. L-Cysteine + H2O <=> Hydrogen sulfide + Pyruvate + Ammonia (R00782, EC 4.4.1.13). Catalysed by cysteine-S-conjugate beta-lyase: EcDH1_0691; cysteine-S-conjugate beta-lyase: EcDH1_2020.
  3-Sulfino-L-alanine => 3-Sulfinylpyruvate. 3-Sulfino-L-alanine + 2-Oxoglutarate <=> 3-Sulfinylpyruvate + L-Glutamate (R02619, EC 2.6.1.1). Catalysed by aspartate aminotransferase: EcDH1_2715.
  Mercaptopyruvate => Pyruvate. Mercaptopyruvate + Thioredoxin <=> Hydrogen sulfide + Pyruvate + Thioredoxin disulfide (R03105, EC 2.8.1.2). Catalysed by thiosulfate/3-mercaptopyruvate sulfurtransferase: EcDH1_1147.
  L-Cysteine <=> Mercaptopyruvate. L-Cysteine + 2-Oxoglutarate <=> Mercaptopyruvate + Glutamate (R00896, EC 2.6.1.1). Catalysed by aspartate aminotransferase: EcDH1_2715.
  L-Cysteate <=> 3-Sulfopyruvate. L-Cysteate + 2-Oxoglutarate <=> 3-Sulfopyruvate + L-Glutamate (R02433, EC 2.6.1.1). Catalysed by aspartate aminotransferase: EcDH1_2715.
  L-Cysteine <=> D-Cysteine (R00903, EC 5.1.1.10). Catalysed by amino-acid racemase: EcDH1_0850.
  D-Cysteine => Pyruvate. D-Cysteine + H2O <=> Hydrogen sulfide + Ammonia + Pyruvate (R01874, EC 4.4.1.15). Catalysed by D-cysteine desulfhydrase: EcDH1_1727.
  L-Cystine => Thiocysteine. L-Cystine + H2O <=> Pyruvate + Ammonia + Thiocysteine (R02408, EC 4.4.1.13). Catalysed by cysteine-S-conjugate beta-lyase: EcDH1_0691; cysteine-S-conjugate beta-lyase: EcDH1_2020.
  L-Serine => Dehydroalanine. L-Serine <=> Dehydroalanine + H2O (R00590, EC 4.3.1.17). Catalysed by L-serine dehydratase: EcDH1_0891, EcDH1_1829, EcDH1_0591.
  O-Phospho-L-serine <=> 3-Phosphonooxypyruvate. O-Phospho-L-serine + 2-Oxoglutarate <=> 3-Phosphonooxypyruvate + L-Glutamate (R04173, EC 2.6.1.52). Catalysed by phosphoserine aminotransferase: EcDH1_2736.
  3-Phosphonooxypyruvate <=> 3-Phospho-D-glycerate. 3-Phospho-D-glycerate + NAD+ <=> 3-Phosphonooxypyruvate + NADH + H+ (R01513, EC 1.1.1.95). Catalysed by D-3-phosphoglycerate dehydrogenase / 2-oxoglutarate reductase: EcDH1_0780.
  O-Phospho-L-serine => L-Cysteine. O-Phospho-L-serine + Hydrogen sulfide <=> L-Cysteine + Orthophosphate (R07274, EC 2.5.1.47). Catalysed by cysteine synthase: EcDH1_1247.
  O-Acetyl-L-serine => S-Sulfo-L-cysteine. O-Acetyl-L-serine + Thiosulfate <=> S-Sulfo-L-cysteine + Acetate (R03132, EC 2.5.1.144). Catalysed by S-sulfo-L-cysteine synthase (O-acetyl-L-serine-dependent): EcDH1_1240.
  L-Methionine S-oxide => L-Methionine. L-Methionine + Thioredoxin disulfide + H2O <=> L-Methionine S-oxide + Thioredoxin (R02025, EC 1.8.4.14). Catalysed by L-methionine (R)-S-oxide reductase: EcDH1_1810.
  (2R)-3-Sulfolactate <=> 3-Sulfopyruvate. (2R)-3-Sulfolactate + NAD+ <=> 3-Sulfopyruvate + NADH + H+ (R07136, EC 1.1.1.37). Catalysed by malate dehydrogenase: EcDH1_0470.

Name of this pathway: Cysteine and methionine metabolism - Escherichia coli DH1
KEGG pathway edh00270
Class: Metabolism > Amino acid metabolism

Cysteine and methionine are sulfur-containing amino acids. Cysteine is synthesized from serine through different pathways in different organism groups. In bacteria and plants, cysteine is converted from serine (via acetylserine) by transfer of hydrogen sulfide. In animals, methionine-derived homocysteine is used as sulfur source and its condensation product with serine (cystathionine) is converted to cysteine. Cysteine is metabolized to pyruvate in multiple routes. Methionine is an essential amino acid, which animals cannot synthesize. In bacteria and plants, methionine is synthesized from aspartate. S-Adenosylmethionine (SAM), synthesized from methionine and ATP, is a methyl group donor in many important transfer reactions including DNA methylation for regulation of gene expression. SAM may also be used to regenerate methionine in the methionine salvage pathway.

## Modules complete in this genome
  Cysteine biosynthesis, serine => cysteine (M00021)
  Methionine biosynthesis, aspartate => homoserine => methionine (M00017)
